model_r8 (LabFisUFV/lista-GEM): Transport between c and erm
Organism: an organism or community that the file does not name
8 reactions.
The model file names no subsystems; reactions are grouped by the subsystem or pathway that their identifiers have in BiGG, VMH, KEGG or MetaCyc, so a group may be only a fragment of its pathway.

1. linoleate transport, cytoplasm-endoplasmic reticulum membrane (t_0874)
   linoleate [cytoplasm] ⇌ linoleate [endoplasmic reticulum membrane]
   Note: Modeling reaction required for intercellular transport, gene unknown

2. linoleate transport, cytoplasm-endoplasmic reticulum membrane (t_1766)
   linoleate [cytoplasm] ⇌ linoleate [endoplasmic reticulum membrane]

3. linolenate transport, cytoplasm-endoplasmic reticulum membrane (t_0875)
   linolenate [cytoplasm] ⇌ linolenate [endoplasmic reticulum membrane]
   Note: Modeling reaction required for intercellular transport, gene unknown

4. linolenate transport, cytoplasm-endoplasmic reticulum membrane (t_1767)
   linolenate [cytoplasm] ⇌ linolenate [endoplasmic reticulum membrane]

5. palmitate transport, cytoplasm-endoplasmic reticulum membrane (t_1763)
   palmitate [cytoplasm] ⇌ palmitate [endoplasmic reticulum membrane]

6. stearate transport, cytoplasm-endoplasmic reticulum membrane (t_1764)
   stearate [cytoplasm] ⇌ stearate [endoplasmic reticulum membrane]

7. oleate transport, cytoplasm-endoplasmic reticulum membrane (t_1765)
   oleate [cytoplasm] ⇌ oleate [endoplasmic reticulum membrane]

8. palmitoleate transport, cytoplasm-endoplasmic reticulum membrane (t_1768)
   palmitoleate [cytoplasm] ⇌ palmitoleate [endoplasmic reticulum membrane]